Cardiolipin Biosynthesis CL(i-14:0/i-15:0/i-15:0/22:0) (PW538881)

Organism: Mus musculus
Category: Metabolic
Propagated by homology from PW450239

Description
Cardiolipin (CL) is an important component of the inner mitochondrial membrane where it constitutes about 20% of the total lipid composition. It is essential for the optimal function of numerous enzymes that are involved in mitochondrial energy metabolism (Wikipedia). Cardiolipin biosynthesis occurs mainly in the mitochondria, but there also exists an alternative synthesis route for CDP-diacylglycerol that takes place in the endoplasmic reticulum. This second route may supplement this pathway. All membrane-localized enzymes are coloured dark green in the image. First, dihydroxyacetone phosphate (or glycerone phosphate) from glycolysis is used by the cytosolic enzyme glycerol-3-phosphate dehydrogenase [NAD(+)] to synthesize sn-glycerol 3-phosphate. Second, the mitochondrial outer membrane enzyme glycerol-3-phosphate acyltransferase esterifies an acyl-group to the sn-1 position of sn-glycerol 3-phosphate to form 1-acyl-sn-glycerol 3-phosphate (lysophosphatidic acid or LPA). Third, the enzyme 1-acyl-sn-glycerol-3-phosphate acyltransferase converts LPA into phosphatidic acid (PA or 1,2-diacyl-sn-glycerol 3-phosphate) by esterifying an acyl-group to the sn-2 position of the glycerol backbone. PA is then transferred to the inner mitochondrial membrane to continue cardiolipin synthesis. Fourth, magnesium-dependent phosphatidate cytidylyltransferase catalyzes the conversion of PA into CDP-diacylglycerol. Fifth, CDP-diacylglycerol--glycerol-3-phosphate 3-phosphatidyltransferase synthesizes phosphatidylglycerophosphate (PGP). Sixth, phosphatidylglycerophosphatase and protein-tyrosine phosphatase dephosphorylates PGP to form phosphatidylglycerol (PG). Last, cardiolipin synthase catalyzes the synthesis of cardiolipin by transferring a phosphatidyl group from a second CDP-diacylglycerol to PG. It requires a divalent metal cation cofactor.

Proteins
Glycerol-3-phosphate dehydrogenase [NAD(+)], cytoplasmic (Gpd1, P13707); Glycerol-3-phosphate dehydrogenase [NAD(+)], cytoplasmic (Gpd1, Q5DTS5); 1-Acyl-sn-glycerol-3-phosphate acyltransferase epsilon (Agpat5, Q9D1E8); 1-acyl-sn-glycerol-3-phosphate acyltransferase epsilon (Agpat5, Q8CGN6); Phosphatidate cytidylyltransferase 2 (Cds2, Q99L43); Phosphatidate cytidylyltransferase 2 (Cds2, Q6NSU1); CDP-diacylglycerol--glycerol-3-phosphate 3-phosphatidyltransferase, mitochondrial (Pgs1, Q8BHF7); CDP-diacylglycerol--glycerol-3-phosphate 3-phosphatidyltransferase, mitochondrial (Pgs1, Q8R4R7); Phosphatidylglycerophosphatase and protein-tyrosine phosphatase 1 (Ptpmt1, Q66GT5); Phosphatidylglycerophosphatase and protein-tyrosine phosphatase 1 (Ptpmt1, Q9D622); Glycerol-3-phosphate acyltransferase; Cardiolipin synthase

Genes in the diagram
Gpam, Crls1

Metabolites
CDP-DG(i-14:0/i-15:0); Coenzyme A; Cytidine monophosphate; Cytidine triphosphate; Dihydroxyacetone phosphate; Glycerol 3-phosphate; Hydrogen Ion; Isopentadecanoyl-CoA; Isotetradecanoyl-CoA; LysoPA(i-14:0/0:0); NAD; NADH; PA(i-14:0/i-15:0); PG(16:0/16:0); PGP(i-14:0/i-15:0); Phosphate; Pyrophosphate; Water

Reactions among these elements
1. Dihydroxyacetone phosphate + NADH => Glycerol 3-phosphate + NAD; catalysed by Glycerol-3-phosphate dehydrogenase [NAD(+)], cytoplasmic (Gpd1)
2. Isotetradecanoyl-CoA + Glycerol 3-phosphate => Coenzyme A + LysoPA(i-14:0/0:0); catalysed by Glycerol-3-phosphate acyltransferase
3. LysoPA(i-14:0/0:0) + Isopentadecanoyl-CoA => PA(i-14:0/i-15:0) + Coenzyme A; catalysed by 1-Acyl-sn-glycerol-3-phosphate acyltransferase epsilon
4. Cytidine triphosphate + PA(i-14:0/i-15:0) => Pyrophosphate + CDP-DG(i-14:0/i-15:0); catalysed by Phosphatidate cytidylyltransferase 2
5. CDP-DG(i-14:0/i-15:0) + Glycerol 3-phosphate => PGP(i-14:0/i-15:0) + Cytidine monophosphate; catalysed by CDP-diacylglycerol--glycerol-3-phosphate 3-phosphatidyltransferase, mitochondrial